MetaCyc:homocysteine and cysteine interconversion in an organism or community that the file does not name
Subsystem of Model Exported from COBRA Toolbox (emilpaulitz/PCM), a genome-scale metabolic model of an organism or community that the file does not name. It holds 4 reactions.

1. L-serine hydro-lyase (adding homocysteine; L-cystathionine-forming) (R01290), EC 4.2.1.22
   Homocysteine + Serine + 0.447453 prot_standard -> H2O, water + Cystathionine  (chloroplast)
   Rhea 10112, 10113; KEGG R01290; MetaNetX MNXR97019
   Note: Evidence and GPR from Uniprot or BRENDA

2. L-serine hydro-lyase (adding homocysteine; L-cystathionine-forming) (reversible) (R01290_REV), EC 4.2.1.22
   H2O, water + Cystathionine + 0.447453 prot_standard -> Homocysteine + Serine  (chloroplast)
   Rhea 10112, 10113; KEGG R01290; MetaNetX MNXR97019
   Note: Evidence and GPR from Uniprot or BRENDA

3. O-succinyl-L-homoserine succinate-lyase (adding cysteine) (reversible) (R03260_REV), EC 2.5.1.48
   Succinate + Cystathionine + 0.447453 prot_standard -> Cysteine + O-Succinyl-L-homoserine  (chloroplast)
   Rhea 20397, 20398; KEGG R03260; MetaNetX MNXR104380
   Note: Imported from aragem model, gpr from Uniprot

4. O-succinyl-L-homoserine succinate-lyase (adding cysteine) (R03260), EC 2.5.1.48
   Cysteine + O-Succinyl-L-homoserine + 0.447453 prot_standard -> Succinate + Cystathionine  (chloroplast)
   Rhea 20397, 20398; KEGG R03260; MetaNetX MNXR104380
   Note: Imported from aragem model, gpr from Uniprot